One subsystem of Path2Models BMID000000142105, a genome-scale metabolic model of Acidovorax sp. KKS102: 4 reactions and 3 genes.
The model assigns no subsystems; reactions are grouped by the KEGG pathway of their KEGG reaction, so a group may be only a fragment of its pathway. Arrows are two-way because the pipeline did not curate directions.

- H2O + 4-fumarylacetoacetate(2-) <=> H(+) + acetoacetate + fumarate(2-) in the intracellular. 4-fumarylacetoacetate fumarylhydrolase (EC 3.7.1.2), encoded by C380_02410.
- H(+) + H2O + 2-phenylacetamide <=> H(+) + NH4(+) + phenylacetate in the intracellular. 2-phenylacetamide amidohydrolase (EC 3.5.1.4), encoded by C380_15375.
- H2O + acrylamide <=> acrylate + NH4(+) in the intracellular. R05551 (EC 3.5.1.4, 3.5.1.49), encoded by C380_15375.
- (S)-lactate + acetyl-CoA(4-) <=> lactoyl-CoA(4-) + acetate in the intracellular. R05508 (EC 2.8.3.1), encoded by C380_22340.

Subsystem: Styrene degradation